Caenorhabditis_elegans_metabolic_network_model_iCEL1273 (LewisLabUCSD/celegans_reconciliation), a genome-scale metabolic model of Caenorhabditis elegans: subsystems with one or two reactions

Maintenance
- ATP + H2O -> ADP + H+ + Phosphate in the cytosol. maintenance atp, no gene assigned.

Butanoate metabolism
- (S)-2-Hydroxyglutarate + FAD <-> 2-Oxoglutarate + FADH2 in the mitochondria. 2-Hydroxyglutarate:(acceptor) 2-oxidoreductase, encoded by lhgd-1.
- Acetoacetate + ATP + CoA -> Acetoacetyl-CoA + AMP + Diphosphate in the cytosol. Acetoacetate:CoA ligase (AMP-forming), encoded by sur-5.

Streptomycin biosynthesis
- alpha-D-Glucose 6-phosphate -> 1D-myo-Inositol 3-phosphate in the cytosol. 1D-myo-inositol-3-phosphate lyase (isomerizing), encoded by inos-1.
- H2O + 1D-myo-Inositol 3-phosphate -> myo-Inositol + Phosphate in the cytosol. 1D-myo-Inositol 3-phosphate phosphohydrolase, encoded by ttx-7 or gpap-1.

Fatty acid metabolism (indirect)
- Hexadecanal + CoA + NAD+ <-> Palmitoyl-CoA (n-C16:0CoA) + NADH + H+ in the cytosol. long-chain-fatty-acyl-CoA reductase, encoded by fard-1.

Iron-sulfur cluster biosynthesis
- apo iron-sulfur cluster protein + 2 L-Cysteine + 2 Fe3+ + ATP + H2O -> Iron-sulfur cluster protein + 2 L-Alanine + ADP + Phosphate + H+ in the mitochondria. iron-sulfur cluster biosynthesis, encoded by nfs-1 and iscu-1 and (frh-1 or Y39B6A.3) and dnj-15 and hsp-6.
- Iron-sulfur cluster protein -> apo iron-sulfur cluster protein in the mitochondria. iron-sulfur cluster demand, no gene assigned.

Pyrimidine metabolism (indirect)
- D-3-Amino-isobutanoate + Pyruvate <-> 2-Methyl-3-oxopropanoate + L-Alanine in the mitochondria. (R)-3-Amino-2-methylpropanoate:pyruvate aminotransferase, encoded by T09B4.8.

Phenylalanine metabolism (indirect)
- L-Glutamine + Phenylpyruvate <-> alpha-Ketoglutaramate + L-Phenylalanine in the cytosol. L-Glutamine:phenylpyruvate aminotransferase, encoded by nkat-1.
- alpha-Ketoglutaramate [cytosol] -> alpha-Ketoglutaramate [extracellular]. 2-oxoglutaramate drain, encoded by ND.

Artificial conversions
- D-Glucose <-> alpha-D-Glucose in the cytosol. D-Glucose to alpha D-Glucose, no gene assigned.
- D-Glucose <-> beta-D-Glucose in the cytosol. D-Glucose to beta D-Glucose, no gene assigned.

Glycerolipid metabolism (indirect)
- Dihydroxyacetone phosphate + H2O -> Dihydroxyacetone + Phosphate in the cytosol. Glycerone phosphate phosphohydrolase, encoded by Y105C5B.3 or ((F26C11.1 or ZK792.1 or pho-10 or pho-11) or (pho-14 or pho-5 or pho-8) or Y94H6A.7 or F02E9.7) or (C27A2.12 or acp-2 or acp-3 or acp-7 or pho-1 or pho-12 or pho-4 or pho-6 or pho-7 or pho-9).

Isoquinoline alkaloid biosynthesis
- Tyramine + O2 + NADH + H+ -> Dopamine + NAD+ + H2O in the cytosol. Monophenol,L-dopa:oxygen oxidoreductase, encoded by tyr-1 or tyr-2 or tyr-3 or tyr-4 or tyr-5 or tyr-6.
- L-Tyrosine + Tetrahydrobiopterin + O2 -> 3,4-Dihydroxy-L-phenylalanine + Tetrahydrobiopterin-4a-carbinolamine in the cytosol. L-Tyrosine,tetrahydrobiopterin:oxygen oxidoreductase (3-hydroxylating) (4a-Hydroxytetrahydrobiopterin forming), encoded by cat-2.

Ascaroside biosynthesis
- Tyramine + L-Ascorbate + O2 -> Octopamine + Dehydroascorbate + H2O in the cytosol. tyramine beta-monooxygenase, encoded by tbh-1.
- Octopamine [cytosol] -> Octopamine [extracellular]. octopamine secretion, encoded by TBD.

Tyrosine metabolism (indirect)
- L-Tyrosine + 2 NADP+ + 2 Iodide <-> 3,5-Diiodo-L-tyrosine + 2 NADPH in the cytosol. NADP+:L-tyrosine oxidoreductase (iodinating), encoded by sup-18.

Steroid hormone biosynthesis
- Testosterone + NADPH + H+ -> 5alpha-Dihydrotestosterone + NADP+ in the cytosol. dihydrotestosterone:NADP+ delta4-oxidoreductase, encoded by srdf-3 or srdf-2.2.
- Androsterone + UDP-D-glucuronate -> androsterone glucuronide + UDP in the cytosol. UDP-glucuronate-androsterone glucuronyltransferase, encoded by C03A7.13 or C55H1.1 or F10D2.12 or F54C1.1 or H10D18.6 or ugt-67 or K04A8.10 or ugt-1 or ugt-10 or ugt-11 or ugt-12 or ugt-13 or ugt-14 or ugt-15 or ugt-16 or ugt-17 or ugt-18 or ugt-19 or ugt-2 or ugt-20 or ugt-21 or ugt-22 or ugt-23 or ugt-24 or ugt-25 or ugt-26 or ugt-27 or ugt-29 or ugt-3 or ugt-30 or ugt-31 or ugt-32 or ugt-33 or ugt-34 or ugt-35 or ugt-36 or ugt-37 or ugt-38 or ugt-39 or ugt-4 or ugt-40 or ugt-41 or ugt-42 or ugt-43 or ugt-44 or ugt-45 or ugt-46 or ugt-47 or ugt-48 or ugt-49 or ugt-5 or ugt-50 or ugt-51 or ugt-52 or ugt-53 or ugt-54 or ugt-55 or ugt-56 or ugt-58 or ugt-59 or ugt-6 or ugt-60 or ugt-61 or ugt-62 or ugt-63 or ugt-64 or ugt-65 or ugt-7 or ugt-8 or ugt-9.

Selenocompound metabolism (indirect)
- ATP + Adenylylselenate <-> ADP + 3'-Phosphoadenylylselenate + H+ in the cytosol. ATP:adenylylsulfate 3'-phosphotransferase, encoded by pps-1.
- 3'-Phosphoadenylylselenate + NADPH <-> Adenosine 3',5'-bisphosphate + Selenite + NADP+ + H+ in the cytosol. 3'-Phosphoadenylylselenate + NADPH = Adenosine 3',5'-bisphosphate + Selenite + NADP+ + H+, encoded by unknown gene.